One carbon pool by folate in Ligilactobacillus salivarius
Subsystem of Lactobacillus salivarius ACS-116-V-Col5a (Tjmoutinho/Lactobacillus), a genome-scale metabolic model of Ligilactobacillus salivarius. It holds 10 reactions and 6 genes.
The model file names no subsystems; reactions are grouped by the subsystem or pathway that their identifiers have in BiGG, VMH, KEGG or MetaCyc, so a group may be only a fragment of its pathway.

- NADP + 5-10-Methylenetetrahydrofolate <-> NADPH + 5-10-Methenyltetrahydrofolate in the cytosol. 5,10-methylenetetrahydrofolate:NADP+ oxidoreductase (EC 1.5.1.5), encoded by 768728_._4_._peg_._1631 and 768728_._4_._peg_._1631.
- H2O + 5-10-Methenyltetrahydrofolate <-> H+ + 10-Formyltetrahydrofolate in the cytosol. 5,10-Methenyltetrahydrofolate 5-hydrolase(decyclizing) (EC 3.5.4.9), encoded by 768728_._4_._peg_._1855 or (768728_._4_._peg_._1631 and 768728_._4_._peg_._1631).
- ATP + Formate + Tetrahydrofolate <-> ADP + Phosphate + 10-Formyltetrahydrofolate in the cytosol. Formate:tetrahydrofolate ligase (ADP-forming) (EC 6.3.4.3), encoded by 768728_._4_._peg_._1855.
- 2 H+ + Tetrahydrofolate + N-Formyl-GAR <-> H2O + 5-10-Methenyltetrahydrofolate + GAR in the cytosol. rxn03005 (EC 2.1.2.2), encoded by 768728_._4_._peg_._1134.
- H2O + 5-10-Methenyltetrahydrofolate <-> H+ + 5-Formyltetrahydrofolate in the cytosol. S-Aminomethyldihydrolipoylprotein:(6S)-tetrahydrofolate aminomethyltransferase (ammonia-forming) (EC 2.1.2.10), encoded by 768728_._4_._peg_._1134.
- L-Glutamate + 5-Formyltetrahydrofolate <-> H+ + Tetrahydrofolate + N-Formyl-L-glutamate in the cytosol. 5-Formyltetrahydrofolate:L-glutamate N-formiminotransferase (EC 2.1.2.5), encoded by 768728_._4_._peg_._120.
- NADP + Tetrahydrofolate <-> NADPH + H+ + Dihydrofolate in the cytosol. 5,6,7,8-Tetrahydrofolate:NADP+ oxidoreductase (EC 1.5.1.3), encoded by 768728_._4_._peg_._1453.
- NADP + Dihydrofolate <-> NADPH + H+ + Folate in the cytosol. Dihydrofolate:NADP+ oxidoreductase (EC 1.5.1.3), encoded by 768728_._4_._peg_._1453.
- ATP + 5-Formyltetrahydrofolate -> ADP + Phosphate + 5-10-Methenyltetrahydrofolate in the cytosol. 5-Formyltetrahydrofolate cyclo-ligase (ADP-forming) (EC 6.3.3.2), encoded by 768728_._4_._peg_._786.
- NADH + H+ + 5-10-Methylenetetrahydrofolate -> NAD + 5-Methyltetrahydrofolate in the cytosol. 5-methyltetrahydrofolate:NAD+ oxidoreductase (EC 1.5.1.20), no gene assigned.